450.90 (emmamglass/PATHGENN): D-Alanine metabolism
Organism: Legionella longbeachae
3 reactions and 6 genes.
The model file names no subsystems; reactions are grouped by the subsystem or pathway that their identifiers have in BiGG, VMH, KEGG or MetaCyc, so a group may be only a fragment of its pathway.
The model names genes by KEGG entries, such as plut:EI981_13645. These are probably homologs, not this organism's own genes.

- L-Alanine <-> D-Alanine in the cytosol. ALAR (EC 5.1.1.1), encoded by plut:EI981_13645 or llo:LLO_0836.
- ATP + 2 D-Alanine -> ADP + Phosphate + H+ + Ala-Ala in the cytosol. ALAALAr (EC 6.3.2.4), encoded by gme:Gmet_0415 or llo:LLO_2754.
- (Ribitol phosphate)n + ATP + D-Alanine <-> O-D-Alanyl-poly(ribitol phosphate) + PPi + AMP + H+ in the cytosol. D-Alanine:poly(ribitol phosphate) ligase (AMP-forming) (EC 6.1.1.13), encoded by tab:CIG75_06645 or lsh:CAB17_18365.